495.31 (emmamglass/PATHGENN): Nitrotoluene degradation
Organism: Neisseria elongata
3 reactions and 3 genes.
The model file names no subsystems; reactions are grouped by the subsystem or pathway that their identifiers have in BiGG, VMH, KEGG or MetaCyc, so a group may be only a fragment of its pathway.
Gene identifiers with a prefix, such as mpri:MP3633_0225, appear to be sequence matches in KEGG and can belong to other species.

reaction | equation | compartment | EC | gene rule | PMID
rxn07804 | Trinitrotoluene + 2 NADPH + 2 H+ <=> 4-Hydroxylamino-2,6-dinitrotoluene + 2 NADP + H2O | cytosol | 1.-.-.- | mpri:MP3633_0225 or nel:NELON_00260 or dug:HH213_15390 | -
rxn07807 | 2 NADH + 2 H+ + Trinitrotoluene <=> 2 NAD + H2O + 4-Hydroxylamino-2,6-dinitrotoluene | cytosol | 1.-.-.- | mpri:MP3633_0225 or nel:NELON_00260 or dug:HH213_15390 | -
rxn07832 | 2 NADH + 2 H+ + Trinitrotoluene <=> 2-Hydroxylamino-4,6-dinitrotoluene + H2O + 2 NAD | cytosol | 1.-.-.- | mpri:MP3633_0225 or nel:NELON_00260 or dug:HH213_15390 | -

Genes: mpri:MP3633_0225, nel:NELON_00260, dug:HH213_15390